One subsystem of Path2Models BMID000000140505, a genome-scale metabolic model of Escherichia coli (strain B / REL606): 4 reactions and 6 genes.
The model assigns no subsystems; reactions are grouped by the KEGG pathway of their KEGG reaction, so a group may be only a fragment of its pathway. Arrows are two-way because the pipeline did not curate directions.

- 2,4-Diamino-6-nitrotoluene <=> 2,4-Diamino-6-hydroxylaminotoluene in the intracellular. R08034 (EC 1.12.7.2, 1.12.99.6, 1.2.7.1, 1.2.7.4, 1.2.99.2, 2.1.1.245), encoded by ECB_00975 or ECB_00976 or ECB_02870.
- H2O + 2-hydroxylamino-4,6-dinitrotoluene + 2 NAD(+) <=> 2 H(+) + 2 NADH(2-) + 2,4,6-trinitrotoluene in the intracellular. R08042 (EC 1.-.-.-), encoded by ECB_00539 or ECB_00856 or ECB_01620.
- 2 H(+) + 2 NADH(2-) + 2,4,6-trinitrotoluene <=> 4-hydroxylamino-2,6-dinitrotoluene + H2O + 2 NAD(+) in the intracellular. R08017 (EC 1.-.-.-), encoded by ECB_00539 or ECB_00856 or ECB_01620.
- 2 H(+) + 2,4,6-trinitrotoluene + 2 NADPH <=> 4-hydroxylamino-2,6-dinitrotoluene + H2O + 2 NADP(+) in the intracellular. R08014 (EC 1.-.-.-, 1.7.1.-), encoded by ECB_00539 or ECB_00856 or ECB_01620.

Subsystem: Nitrotoluene degradation